1946334.0 (lanl/friendlyNets): Glyoxylate and dicarboxylate metabolism
Organism: Chthonomonas sp. UBA2387
4 reactions and 3 genes.
The model file names no subsystems; reactions are grouped by the subsystem or pathway that their identifiers have in BiGG, VMH, KEGG or MetaCyc, so a group may be only a fragment of its pathway.

- Glycerate + NAD <=> Tartronate semialdehyde + NADH + H+ in the cytosol. (R)-Glycerate:NAD+ oxidoreductase (EC 1.1.1.60), encoded by MBL8049301.1.
- NADP + Glycerate <=> NADPH + H+ + Tartronate semialdehyde in the cytosol. (R)-Glycerate:NADP+ oxidoreductase (EC 1.1.1.60), encoded by MBL8049301.1.
- 2 H2O + O2 => 2 H2O2 in the cytosol. hydrogen-peroxide:hydrogen-peroxide oxidoreductase (EC 1.11.1.21, 1.11.1.6), encoded by MBL8048043.1.
- Glycolate + O2 => H2O2 + Glyoxalate in the cytosol. Glycolate:oxygen 2-oxidoreductase (EC 1.1.3.15), encoded by MBL8048674.1.

Genes: MBL8049301.1, MBL8048043.1, MBL8048674.1